# Fatty acid metabolism - Chlamydomonas reinhardtii
KEGG pathway cre01212
Organism: Chlamydomonas reinhardtii (Eukaryotes > Plants > Green algae > Chlorophyceae)
The steps and any description are KEGG's general ones. This genome's genes are matched to them by orthology.
Only part of this genome's gene assignments is listed here.
Class: Pathway map

Fatty acid biosynthesis, elongation (module M00083, complete in this genome)
1. Acetyl-[acyl-carrier protein] + Malonyl-[acyl-carrier protein] => Acetoacetyl-[acp]. Acetyl-[acyl-carrier protein] + Malonyl-[acyl-carrier protein] <=> Acetoacetyl-[acp] + CO2 + Acyl-carrier protein (R04355, EC 2.3.1.179). Catalysed by 3-oxoacyl-[acyl-carrier-protein] synthase II: CHLRE_07g335300v5, CHLRE_10g438050v5, CHLRE_11g467723v5.
2. Acetoacetyl-[acp] => (3R)-3-Hydroxybutanoyl-[acyl-carrier protein]. (3R)-3-Hydroxybutanoyl-[acyl-carrier protein] + NADP+ <=> Acetoacetyl-[acp] + NADPH + H+ (R04533, EC 1.1.1.100). Catalysed by 3-oxoacyl-[acyl-carrier protein] reductase: CHLRE_03g172000v5, CHLRE_03g213313v5.
3. (3R)-3-Hydroxybutanoyl-[acyl-carrier protein] => But-2-enoyl-[acyl-carrier protein]. (3R)-3-Hydroxybutanoyl-[acyl-carrier protein] <=> But-2-enoyl-[acyl-carrier protein] + H2O (R04428, EC 4.2.1.59). Catalysed by 3-hydroxyacyl-[acyl-carrier-protein] dehydratase: CHLRE_03g208050v5.
4. But-2-enoyl-[acyl-carrier protein] => Butyryl-[acp]. Butyryl-[acp] + NAD+ <=> But-2-enoyl-[acyl-carrier protein] + NADH + H+ (R04429, EC 1.3.1.9). Catalysed by enoyl-[acyl-carrier protein] reductase I: CHLRE_06g294950v5. Alternatively: Butyryl-[acp] + NADP+ <=> But-2-enoyl-[acyl-carrier protein] + NADPH + H+ (R04430, EC 1.3.1.10, 1.3.1.-). Catalysed by enoyl-[acyl-carrier protein] reductase I: CHLRE_06g294950v5; mitochondrial enoyl-[acyl-carrier protein] reductase / trans-2-enoyl-CoA reductase: CHLRE_01g035350v5.
5. Butyryl-[acp] + Malonyl-[acyl-carrier protein] => 3-Oxohexanoyl-[acp]. Butyryl-[acp] + Malonyl-[acyl-carrier protein] <=> 3-Oxohexanoyl-[acp] + CO2 + Acyl-carrier protein (R04952, EC 2.3.1.179). Catalysed by 3-oxoacyl-[acyl-carrier-protein] synthase II: CHLRE_07g335300v5, CHLRE_10g438050v5, CHLRE_11g467723v5.
6. 3-Oxohexanoyl-[acp] => (3R)-3-Hydroxyhexanoyl-[acyl-carrier protein]. (3R)-3-Hydroxyhexanoyl-[acyl-carrier protein] + NADP+ <=> 3-Oxohexanoyl-[acp] + NADPH + H+ (R04953, EC 1.1.1.100). Catalysed by 3-oxoacyl-[acyl-carrier protein] reductase: CHLRE_03g172000v5, CHLRE_03g213313v5.
7. (3R)-3-Hydroxyhexanoyl-[acyl-carrier protein] => trans-Hex-2-enoyl-[acp]. (3R)-3-Hydroxyhexanoyl-[acyl-carrier protein] <=> trans-Hex-2-enoyl-[acp] + H2O (R04954, EC 4.2.1.59). Catalysed by 3-hydroxyacyl-[acyl-carrier-protein] dehydratase: CHLRE_03g208050v5.
8. trans-Hex-2-enoyl-[acp] => Hexanoyl-[acp]. Hexanoyl-[acp] + NAD+ <=> trans-Hex-2-enoyl-[acp] + NADH + H+ (R04955, EC 1.3.1.9). Catalysed by enoyl-[acyl-carrier protein] reductase I: CHLRE_06g294950v5. Alternatively: Hexanoyl-[acp] + NADP+ <=> trans-Hex-2-enoyl-[acp] + NADPH + H+ (R04956, EC 1.3.1.10, 1.3.1.-). Catalysed by enoyl-[acyl-carrier protein] reductase I: CHLRE_06g294950v5; mitochondrial enoyl-[acyl-carrier protein] reductase / trans-2-enoyl-CoA reductase: CHLRE_01g035350v5.
9. Hexanoyl-[acp] + Malonyl-[acyl-carrier protein] => 3-Oxooctanoyl-[acp]. Hexanoyl-[acp] + Malonyl-[acyl-carrier protein] <=> 3-Oxooctanoyl-[acp] + CO2 + Acyl-carrier protein (R04957, EC 2.3.1.179). Catalysed by 3-oxoacyl-[acyl-carrier-protein] synthase II: CHLRE_07g335300v5, CHLRE_10g438050v5, CHLRE_11g467723v5.
10. 3-Oxooctanoyl-[acp] => (3R)-3-Hydroxyoctanoyl-[acyl-carrier protein]. (3R)-3-Hydroxyoctanoyl-[acyl-carrier protein] + NADP+ <=> 3-Oxooctanoyl-[acp] + NADPH + H+ (R04536, EC 1.1.1.100). Catalysed by 3-oxoacyl-[acyl-carrier protein] reductase: CHLRE_03g172000v5, CHLRE_03g213313v5.
11. (3R)-3-Hydroxyoctanoyl-[acyl-carrier protein] => trans-Oct-2-enoyl-[acp]. (3R)-3-Hydroxyoctanoyl-[acyl-carrier protein] <=> trans-Oct-2-enoyl-[acp] + H2O (R04537, EC 4.2.1.59). Catalysed by 3-hydroxyacyl-[acyl-carrier-protein] dehydratase: CHLRE_03g208050v5.
12. trans-Oct-2-enoyl-[acp] => Octanoyl-[acp]. Octanoyl-[acp] + NAD+ <=> trans-Oct-2-enoyl-[acp] + NADH + H+ (R04958, EC 1.3.1.9). Catalysed by enoyl-[acyl-carrier protein] reductase I: CHLRE_06g294950v5. Alternatively: Octanoyl-[acp] + NADP+ <=> trans-Oct-2-enoyl-[acp] + NADPH + H+ (R04959, EC 1.3.1.10, 1.3.1.-). Catalysed by enoyl-[acyl-carrier protein] reductase I: CHLRE_06g294950v5; mitochondrial enoyl-[acyl-carrier protein] reductase / trans-2-enoyl-CoA reductase: CHLRE_01g035350v5.
13. Octanoyl-[acp] + Malonyl-[acyl-carrier protein] => 3-Oxodecanoyl-[acp]. Octanoyl-[acp] + Malonyl-[acyl-carrier protein] <=> 3-Oxodecanoyl-[acp] + CO2 + Acyl-carrier protein (R04960, EC 2.3.1.179). Catalysed by 3-oxoacyl-[acyl-carrier-protein] synthase II: CHLRE_07g335300v5, CHLRE_10g438050v5, CHLRE_11g467723v5.
14. 3-Oxodecanoyl-[acp] => (3R)-3-Hydroxydecanoyl-[acyl-carrier protein]. (3R)-3-Hydroxydecanoyl-[acyl-carrier protein] + NADP+ <=> 3-Oxodecanoyl-[acp] + NADPH (R04534, EC 1.1.1.100). Catalysed by 3-oxoacyl-[acyl-carrier protein] reductase: CHLRE_03g172000v5, CHLRE_03g213313v5.
15. (3R)-3-Hydroxydecanoyl-[acyl-carrier protein] => trans-Dec-2-enoyl-[acp]. (3R)-3-Hydroxydecanoyl-[acyl-carrier protein] <=> trans-Dec-2-enoyl-[acp] + H2O (R04535, EC 4.2.1.59). Catalysed by 3-hydroxyacyl-[acyl-carrier-protein] dehydratase: CHLRE_03g208050v5.
16. trans-Dec-2-enoyl-[acp] => Decanoyl-[acp]. Decanoyl-[acp] + NAD+ <=> trans-Dec-2-enoyl-[acp] + NADH + H+ (R04961, EC 1.3.1.9). Catalysed by enoyl-[acyl-carrier protein] reductase I: CHLRE_06g294950v5. Alternatively: Decanoyl-[acp] + NADP+ <=> trans-Dec-2-enoyl-[acp] + NADPH + H+ (R04962, EC 1.3.1.10, 1.3.1.-). Catalysed by enoyl-[acyl-carrier protein] reductase I: CHLRE_06g294950v5; mitochondrial enoyl-[acyl-carrier protein] reductase / trans-2-enoyl-CoA reductase: CHLRE_01g035350v5.
17. Decanoyl-[acp] + Malonyl-[acyl-carrier protein] => 3-Oxododecanoyl-[acp]. Decanoyl-[acp] + Malonyl-[acyl-carrier protein] <=> 3-Oxododecanoyl-[acp] + CO2 + Acyl-carrier protein (R04963, EC 2.3.1.179). Catalysed by 3-oxoacyl-[acyl-carrier-protein] synthase II: CHLRE_07g335300v5, CHLRE_10g438050v5, CHLRE_11g467723v5.
18. 3-Oxododecanoyl-[acp] => (3R)-3-Hydroxydodecanoyl-[acyl-carrier protein]. (3R)-3-Hydroxydodecanoyl-[acyl-carrier protein] + NADP+ <=> 3-Oxododecanoyl-[acp] + NADPH + H+ (R04964, EC 1.1.1.100). Catalysed by 3-oxoacyl-[acyl-carrier protein] reductase: CHLRE_03g172000v5, CHLRE_03g213313v5.
19. (3R)-3-Hydroxydodecanoyl-[acyl-carrier protein] => trans-Dodec-2-enoyl-[acp]. (3R)-3-Hydroxydodecanoyl-[acyl-carrier protein] <=> trans-Dodec-2-enoyl-[acp] + H2O (R04965, EC 4.2.1.59). Catalysed by 3-hydroxyacyl-[acyl-carrier-protein] dehydratase: CHLRE_03g208050v5.
20. trans-Dodec-2-enoyl-[acp] => Dodecanoyl-[acyl-carrier protein]. Dodecanoyl-[acyl-carrier protein] + NAD+ <=> trans-Dodec-2-enoyl-[acp] + NADH + H+ (R04724, EC 1.3.1.9). Catalysed by enoyl-[acyl-carrier protein] reductase I: CHLRE_06g294950v5. Alternatively: Dodecanoyl-[acyl-carrier protein] + NADP+ <=> trans-Dodec-2-enoyl-[acp] + NADPH + H+ (R04725, EC 1.3.1.10, 1.3.1.-). Catalysed by enoyl-[acyl-carrier protein] reductase I: CHLRE_06g294950v5; mitochondrial enoyl-[acyl-carrier protein] reductase / trans-2-enoyl-CoA reductase: CHLRE_01g035350v5.
21. Dodecanoyl-[acyl-carrier protein] + Malonyl-[acyl-carrier protein] => 3-Oxotetradecanoyl-[acp]. Dodecanoyl-[acyl-carrier protein] + Malonyl-[acyl-carrier protein] <=> 3-Oxotetradecanoyl-[acp] + CO2 + Acyl-carrier protein (R04726, EC 2.3.1.179). Catalysed by 3-oxoacyl-[acyl-carrier-protein] synthase II: CHLRE_07g335300v5, CHLRE_10g438050v5, CHLRE_11g467723v5.
22. 3-Oxotetradecanoyl-[acp] => (3R)-3-Hydroxytetradecanoyl-[acyl-carrier protein]. (3R)-3-Hydroxytetradecanoyl-[acyl-carrier protein] + NADP+ <=> 3-Oxotetradecanoyl-[acp] + NADPH + H+ (R04566, EC 1.1.1.100). Catalysed by 3-oxoacyl-[acyl-carrier protein] reductase: CHLRE_03g172000v5, CHLRE_03g213313v5.
23. (3R)-3-Hydroxytetradecanoyl-[acyl-carrier protein] => trans-Tetradec-2-enoyl-[acp]. (3R)-3-Hydroxytetradecanoyl-[acyl-carrier protein] <=> trans-Tetradec-2-enoyl-[acp] + H2O (R04568, EC 4.2.1.59). Catalysed by 3-hydroxyacyl-[acyl-carrier-protein] dehydratase: CHLRE_03g208050v5.
24. trans-Tetradec-2-enoyl-[acp] => Tetradecanoyl-[acp]. Tetradecanoyl-[acp] + NAD+ <=> trans-Tetradec-2-enoyl-[acp] + NADH + H+ (R04966, EC 1.3.1.9). Catalysed by enoyl-[acyl-carrier protein] reductase I: CHLRE_06g294950v5. Alternatively: Tetradecanoyl-[acp] + NADP+ <=> trans-Tetradec-2-enoyl-[acp] + NADPH + H+ (R04967, EC 1.3.1.10, 1.3.1.-). Catalysed by enoyl-[acyl-carrier protein] reductase I: CHLRE_06g294950v5; mitochondrial enoyl-[acyl-carrier protein] reductase / trans-2-enoyl-CoA reductase: CHLRE_01g035350v5.
25. Tetradecanoyl-[acp] + Malonyl-[acyl-carrier protein] => 3-Oxohexadecanoyl-[acp]. Tetradecanoyl-[acp] + Malonyl-[acyl-carrier protein] <=> 3-Oxohexadecanoyl-[acp] + CO2 + Acyl-carrier protein (R04968, EC 2.3.1.179). Catalysed by 3-oxoacyl-[acyl-carrier-protein] synthase II: CHLRE_07g335300v5, CHLRE_10g438050v5, CHLRE_11g467723v5.
26. 3-Oxohexadecanoyl-[acp] => (3R)-3-Hydroxypalmitoyl-[acyl-carrier protein]. (3R)-3-Hydroxypalmitoyl-[acyl-carrier protein] + NADP+ <=> 3-Oxohexadecanoyl-[acp] + NADPH + H+ (R04543, EC 1.1.1.100). Catalysed by 3-oxoacyl-[acyl-carrier protein] reductase: CHLRE_03g172000v5, CHLRE_03g213313v5.
27. (3R)-3-Hydroxypalmitoyl-[acyl-carrier protein] => trans-Hexadec-2-enoyl-[acp]. (3R)-3-Hydroxypalmitoyl-[acyl-carrier protein] <=> trans-Hexadec-2-enoyl-[acp] + H2O (R04544, EC 4.2.1.59). Catalysed by 3-hydroxyacyl-[acyl-carrier-protein] dehydratase: CHLRE_03g208050v5.
28. trans-Hexadec-2-enoyl-[acp] => Hexadecanoyl-[acp]. Hexadecanoyl-[acp] + NAD+ <=> trans-Hexadec-2-enoyl-[acp] + NADH + H+ (R04969, EC 1.3.1.9). Catalysed by enoyl-[acyl-carrier protein] reductase I: CHLRE_06g294950v5. Alternatively: Hexadecanoyl-[acp] + NADP+ <=> trans-Hexadec-2-enoyl-[acp] + NADPH + H+ (R04970, EC 1.3.1.10, 1.3.1.-). Catalysed by enoyl-[acyl-carrier protein] reductase I: CHLRE_06g294950v5; mitochondrial enoyl-[acyl-carrier protein] reductase / trans-2-enoyl-CoA reductase: CHLRE_01g035350v5.

beta-Oxidation (module M00087, complete in this genome)
1. Palmitoyl-CoA => trans-Hexadec-2-enoyl-CoA. Palmitoyl-CoA + FAD <=> trans-Hexadec-2-enoyl-CoA + FADH2 (R01279, EC 1.3.3.6, 1.3.8.7). Catalysed by acyl-CoA oxidase: CHLRE_05g232002v5, CHLRE_11g467350v5, CHLRE_16g687350v5, CHLRE_16g689050v5, CHLRE_16g695100v5; acyl-CoA dehydrogenase: CHLRE_16g675850v5.
2. trans-Hexadec-2-enoyl-CoA <=> (S)-3-Hydroxyhexadecanoyl-CoA. (S)-3-Hydroxyhexadecanoyl-CoA <=> trans-Hexadec-2-enoyl-CoA + H2O (R04738, EC 4.2.1.17). Catalysed by enoyl-CoA hydratase/3-hydroxyacyl-CoA dehydrogenase: CHLRE_16g695050v5.
3. (S)-3-Hydroxyhexadecanoyl-CoA <=> 3-Oxopalmitoyl-CoA. (S)-3-Hydroxyhexadecanoyl-CoA + NAD+ <=> 3-Oxopalmitoyl-CoA + NADH + H+ (R04737, EC 1.1.1.211, 1.1.1.35). Catalysed by enoyl-CoA hydratase/3-hydroxyacyl-CoA dehydrogenase: CHLRE_16g695050v5.
4. 3-Oxopalmitoyl-CoA <=> Tetradecanoyl-CoA + Acetyl-CoA. Tetradecanoyl-CoA + Acetyl-CoA <=> CoA + 3-Oxopalmitoyl-CoA (R03991, EC 2.3.1.16). Catalysed by acetyl-CoA acyltransferase 1: CHLRE_17g723650v5.
5. Tetradecanoyl-CoA => trans-Tetradec-2-enoyl-CoA. Tetradecanoyl-CoA + FAD <=> trans-Tetradec-2-enoyl-CoA + FADH2 (R03990, EC 1.3.3.6, 1.3.8.7). Catalysed by acyl-CoA oxidase: CHLRE_05g232002v5, CHLRE_11g467350v5, CHLRE_16g687350v5, CHLRE_16g689050v5, CHLRE_16g695100v5; acyl-CoA dehydrogenase: CHLRE_16g675850v5.
6. trans-Tetradec-2-enoyl-CoA <=> (S)-3-Hydroxytetradecanoyl-CoA. (S)-3-Hydroxytetradecanoyl-CoA <=> trans-Tetradec-2-enoyl-CoA + H2O (R04740, EC 4.2.1.17). Catalysed by enoyl-CoA hydratase/3-hydroxyacyl-CoA dehydrogenase: CHLRE_16g695050v5.
7. (S)-3-Hydroxytetradecanoyl-CoA <=> 3-Oxotetradecanoyl-CoA. (S)-3-Hydroxytetradecanoyl-CoA + NAD+ <=> 3-Oxotetradecanoyl-CoA + NADH (R04739, EC 1.1.1.211, 1.1.1.35). Catalysed by enoyl-CoA hydratase/3-hydroxyacyl-CoA dehydrogenase: CHLRE_16g695050v5.
8. 3-Oxotetradecanoyl-CoA <=> Lauroyl-CoA + Acetyl-CoA. Lauroyl-CoA + Acetyl-CoA <=> CoA + 3-Oxotetradecanoyl-CoA (R03858, EC 2.3.1.16). Catalysed by acetyl-CoA acyltransferase 1: CHLRE_17g723650v5.
9. Lauroyl-CoA => 2-trans-Dodecenoyl-CoA. Lauroyl-CoA + FAD <=> 2-trans-Dodecenoyl-CoA + FADH2 (R03857, EC 1.3.3.6, 1.3.8.7). Catalysed by acyl-CoA oxidase: CHLRE_05g232002v5, CHLRE_11g467350v5, CHLRE_16g687350v5, CHLRE_16g689050v5, CHLRE_16g695100v5; acyl-CoA dehydrogenase: CHLRE_16g675850v5.
10. 2-trans-Dodecenoyl-CoA <=> (S)-3-Hydroxydodecanoyl-CoA. (S)-3-Hydroxydodecanoyl-CoA <=> 2-trans-Dodecenoyl-CoA + H2O (R04170, EC 4.2.1.17). Catalysed by enoyl-CoA hydratase/3-hydroxyacyl-CoA dehydrogenase: CHLRE_16g695050v5.
11. (S)-3-Hydroxydodecanoyl-CoA <=> 3-Oxododecanoyl-CoA. (S)-3-Hydroxydodecanoyl-CoA + NAD+ <=> 3-Oxododecanoyl-CoA + NADH + H+ (R04741, EC 1.1.1.211, 1.1.1.35). Catalysed by enoyl-CoA hydratase/3-hydroxyacyl-CoA dehydrogenase: CHLRE_16g695050v5.
12. 3-Oxododecanoyl-CoA <=> Decanoyl-CoA + Acetyl-CoA. Decanoyl-CoA + Acetyl-CoA <=> CoA + 3-Oxododecanoyl-CoA (R04742, EC 2.3.1.16). Catalysed by acetyl-CoA acyltransferase 1: CHLRE_17g723650v5.
13. Decanoyl-CoA => trans-Dec-2-enoyl-CoA. Decanoyl-CoA + FAD <=> trans-Dec-2-enoyl-CoA + FADH2 (R04754, EC 1.3.3.6, 1.3.8.7). Catalysed by acyl-CoA oxidase: CHLRE_05g232002v5, CHLRE_11g467350v5, CHLRE_16g687350v5, CHLRE_16g689050v5, CHLRE_16g695100v5; acyl-CoA dehydrogenase: CHLRE_16g675850v5.
14. trans-Dec-2-enoyl-CoA <=> (S)-Hydroxydecanoyl-CoA. (S)-Hydroxydecanoyl-CoA <=> trans-Dec-2-enoyl-CoA + H2O (R04744, EC 4.2.1.17). Catalysed by enoyl-CoA hydratase/3-hydroxyacyl-CoA dehydrogenase: CHLRE_16g695050v5.
15. (S)-Hydroxydecanoyl-CoA <=> 3-Oxodecanoyl-CoA. (S)-Hydroxydecanoyl-CoA + NAD+ <=> 3-Oxodecanoyl-CoA + NADH + H+ (R04743, EC 1.1.1.211, 1.1.1.35). Catalysed by enoyl-CoA hydratase/3-hydroxyacyl-CoA dehydrogenase: CHLRE_16g695050v5.
16. 3-Oxodecanoyl-CoA <=> Octanoyl-CoA + Acetyl-CoA. Octanoyl-CoA + Acetyl-CoA <=> CoA + 3-Oxodecanoyl-CoA (R03778, EC 2.3.1.16). Catalysed by acetyl-CoA acyltransferase 1: CHLRE_17g723650v5.
17. Octanoyl-CoA => trans-Oct-2-enoyl-CoA. Octanoyl-CoA + FAD <=> trans-Oct-2-enoyl-CoA + FADH2 (R03777, EC 1.3.3.6, 1.3.8.7). Catalysed by acyl-CoA oxidase: CHLRE_05g232002v5, CHLRE_11g467350v5, CHLRE_16g687350v5, CHLRE_16g689050v5, CHLRE_16g695100v5; acyl-CoA dehydrogenase: CHLRE_16g675850v5.
18. trans-Oct-2-enoyl-CoA <=> (S)-3-Hydroxyoctanoyl-CoA. (S)-3-Hydroxyoctanoyl-CoA <=> trans-Oct-2-enoyl-CoA + H2O (R04746, EC 4.2.1.17). Catalysed by enoyl-CoA hydratase/3-hydroxyacyl-CoA dehydrogenase: CHLRE_16g695050v5.
19. (S)-3-Hydroxyoctanoyl-CoA <=> 3-Oxooctanoyl-CoA. (S)-3-Hydroxyoctanoyl-CoA + NAD+ <=> 3-Oxooctanoyl-CoA + NADH + H+ (R04745, EC 1.1.1.211, 1.1.1.35). Catalysed by enoyl-CoA hydratase/3-hydroxyacyl-CoA dehydrogenase: CHLRE_16g695050v5.
20. 3-Oxooctanoyl-CoA <=> Hexanoyl-CoA + Acetyl-CoA. Hexanoyl-CoA + Acetyl-CoA <=> CoA + 3-Oxooctanoyl-CoA (R04747, EC 2.3.1.16). Catalysed by acetyl-CoA acyltransferase 1: CHLRE_17g723650v5.
21. Hexanoyl-CoA => trans-Hex-2-enoyl-CoA. Hexanoyl-CoA + FAD <=> trans-Hex-2-enoyl-CoA + FADH2 (R04751, EC 1.3.3.6, 1.3.8.7). Catalysed by acyl-CoA oxidase: CHLRE_05g232002v5, CHLRE_11g467350v5, CHLRE_16g687350v5, CHLRE_16g689050v5, CHLRE_16g695100v5; acyl-CoA dehydrogenase: CHLRE_16g675850v5.
22. trans-Hex-2-enoyl-CoA <=> (S)-Hydroxyhexanoyl-CoA. (S)-Hydroxyhexanoyl-CoA <=> trans-Hex-2-enoyl-CoA + H2O (R04749, EC 4.2.1.17). Catalysed by enoyl-CoA hydratase/3-hydroxyacyl-CoA dehydrogenase: CHLRE_16g695050v5.
23. (S)-Hydroxyhexanoyl-CoA <=> 3-Oxohexanoyl-CoA. (S)-Hydroxyhexanoyl-CoA + NAD+ <=> 3-Oxohexanoyl-CoA + NADH + H+ (R04748, EC 1.1.1.211, 1.1.1.35). Catalysed by enoyl-CoA hydratase/3-hydroxyacyl-CoA dehydrogenase: CHLRE_16g695050v5.
24. 3-Oxohexanoyl-CoA <=> Butanoyl-CoA + Acetyl-CoA. Acetyl-CoA + Butanoyl-CoA <=> CoA + 3-Oxohexanoyl-CoA (R01177, EC 2.3.1.16, 2.3.1.9). Catalysed by acetyl-CoA C-acetyltransferase: CHLRE_02g146050v5; acetyl-CoA acyltransferase 1: CHLRE_17g723650v5.
25. Butanoyl-CoA <=> Crotonoyl-CoA. Butanoyl-CoA + FAD <=> FADH2 + Crotonoyl-CoA (R01175, EC 1.3.3.6, 1.3.8.7). Catalysed by acyl-CoA oxidase: CHLRE_05g232002v5, CHLRE_11g467350v5, CHLRE_16g687350v5, CHLRE_16g689050v5, CHLRE_16g695100v5; acyl-CoA dehydrogenase: CHLRE_16g675850v5.
26. Crotonoyl-CoA <=> (S)-3-Hydroxybutanoyl-CoA. (S)-3-Hydroxybutanoyl-CoA <=> Crotonoyl-CoA + H2O (R03026, EC 4.2.1.17). Catalysed by enoyl-CoA hydratase/3-hydroxyacyl-CoA dehydrogenase: CHLRE_16g695050v5.
27. (S)-3-Hydroxybutanoyl-CoA <=> Acetoacetyl-CoA. (S)-3-Hydroxybutanoyl-CoA + NAD+ <=> Acetoacetyl-CoA + NADH + H+ (R01975, EC 1.1.1.35). Catalysed by enoyl-CoA hydratase/3-hydroxyacyl-CoA dehydrogenase: CHLRE_16g695050v5.
28. Acetoacetyl-CoA <=> Acetyl-CoA. 2 Acetyl-CoA <=> CoA + Acetoacetyl-CoA (R00238, EC 2.3.1.16, 2.3.1.9). Catalysed by acetyl-CoA C-acetyltransferase: CHLRE_02g146050v5; acetyl-CoA acyltransferase 1: CHLRE_17g723650v5.

Fatty acid biosynthesis, initiation (module M00082, complete in this genome)
1. Acetyl-CoA => Malonyl-CoA. ATP + Acetyl-CoA + HCO3- <=> ADP + Orthophosphate + Malonyl-CoA (R00742, EC 6.4.1.2). Catalysed by acetyl-CoA carboxylase, biotin carboxylase subunit: CHLRE_08g359350v5; acetyl-CoA carboxylase carboxyl transferase subunit alpha: CHLRE_12g519100v5; acetyl-CoA carboxylase carboxyl transferase subunit beta: CHLRE_12g484000v5; acetyl-CoA carboxylase biotin carboxyl carrier protein: CHLRE_17g715250v5.
2. Malonyl-CoA => Malonyl-[acyl-carrier protein]. Malonyl-CoA + Acyl-carrier protein <=> CoA + Malonyl-[acyl-carrier protein] (R01626, EC 2.3.1.39). Catalysed by [acyl-carrier-protein] S-malonyltransferase: CHLRE_02g088250v5, CHLRE_14g621650v5.
3. From the substrate of step 1: Acetyl-CoA => Acetyl-[acyl-carrier protein]. Reaction R01624.
4. Acetyl-[acyl-carrier protein] + Malonyl-[acyl-carrier protein] => Acetoacetyl-[acp]. Reaction R04355 (CHLRE_07g335300v5, CHLRE_10g438050v5, CHLRE_11g467723v5), as in step 1 of module M00083.
- Alternative to steps 3-4: Acetyl-CoA + Malonyl-[acyl-carrier protein] => Acetoacetyl-[acp]. Acetyl-CoA + Malonyl-[acyl-carrier protein] <=> Acetoacetyl-[acp] + CoA + CO2 (R10707, EC 2.3.1.180). Catalysed by 3-oxoacyl-[acyl-carrier-protein] synthase III: CHLRE_04g216950v5.

beta-Oxidation, peroxisome, VLCFA (module M00861, partly present)
1. (6Z,9Z,12Z,15Z,18Z,21Z)-Tetracosahexaenoyl-CoA => (2E,6Z,9Z,12Z,15Z,18Z,21Z)-Tetracosaheptaenoyl-CoA. (6Z,9Z,12Z,15Z,18Z,21Z)-Tetracosahexaenoyl-CoA + Oxygen <=> (2E,6Z,9Z,12Z,15Z,18Z,21Z)-Tetracosaheptaenoyl-CoA + Hydrogen peroxide (R07934, EC 1.3.3.6). Catalysed by acyl-CoA oxidase: CHLRE_05g232002v5, CHLRE_11g467350v5, CHLRE_16g687350v5, CHLRE_16g689050v5, CHLRE_16g695100v5.
2. (2E,6Z,9Z,12Z,15Z,18Z,21Z)-Tetracosaheptaenoyl-CoA => (3R,6Z,9Z,12Z,15Z,18Z,21Z)-3-Hydroxytetracosahexaenoyl-CoA. Reaction R07935.
3. (3R,6Z,9Z,12Z,15Z,18Z,21Z)-3-Hydroxytetracosahexaenoyl-CoA => (6Z,9Z,12Z,15Z,18Z,21Z)-3-Oxotetracosahexaenoyl-CoA. Reaction R07936.
4. (6Z,9Z,12Z,15Z,18Z,21Z)-3-Oxotetracosahexaenoyl-CoA => (4Z,7Z,10Z,13Z,16Z,19Z)-Docosahexaenoyl-CoA. (4Z,7Z,10Z,13Z,16Z,19Z)-Docosahexaenoyl-CoA + Acetyl-CoA <=> CoA + (6Z,9Z,12Z,15Z,18Z,21Z)-3-Oxotetracosahexaenoyl-CoA (R07937, EC 2.3.1.16). Catalysed by acetyl-CoA acyltransferase 1: CHLRE_17g723650v5.
5. New starting compound: (6Z,9Z,12Z,15Z,18Z)-Tetracosapentaenoyl-CoA => (2E,6Z,9Z,12Z,15Z,18Z)-Tetracosahexaenoyl-CoA. (6Z,9Z,12Z,15Z,18Z)-Tetracosapentaenoyl-CoA + Oxygen <=> (2E,6Z,9Z,12Z,15Z,18Z)-Tetracosahexaenoyl-CoA + Hydrogen peroxide (R07950, EC 1.3.3.6). Catalysed by acyl-CoA oxidase: CHLRE_05g232002v5, CHLRE_11g467350v5, CHLRE_16g687350v5, CHLRE_16g689050v5, CHLRE_16g695100v5.
6. (2E,6Z,9Z,12Z,15Z,18Z)-Tetracosahexaenoyl-CoA => (3R,6Z,9Z,12Z,15Z,18Z)-3-Hydroxytetracosapentaenoyl-CoA. Reaction R07951.
7. (3R,6Z,9Z,12Z,15Z,18Z)-3-Hydroxytetracosapentaenoyl-CoA => (6Z,9Z,12Z,15Z,18Z)-3-Oxotetracosapentaenoyl-CoA. Reaction R07952.
8. (6Z,9Z,12Z,15Z,18Z)-3-Oxotetracosapentaenoyl-CoA => (4Z,7Z,10Z,13Z,16Z)-Docosapentaenoyl-CoA. (4Z,7Z,10Z,13Z,16Z)-Docosapentaenoyl-CoA + Acetyl-CoA <=> CoA + (6Z,9Z,12Z,15Z,18Z)-3-Oxotetracosapentaenoyl-CoA (R07953, EC 2.3.1.16). Catalysed by acetyl-CoA acyltransferase 1: CHLRE_17g723650v5.

Further reactions
- trans-Hex-2-enoyl-CoA => Hexanoyl-CoA. trans-Hex-2-enoyl-CoA + NADPH + H+ <=> Hexanoyl-CoA + NADP+ (R06985, EC 1.3.1.38). Catalysed by mitochondrial enoyl-[acyl-carrier protein] reductase / trans-2-enoyl-CoA reductase: CHLRE_01g035350v5.
- trans-Oct-2-enoyl-CoA => Octanoyl-CoA. Octanoyl-CoA + NADP+ <=> trans-Oct-2-enoyl-CoA + NADPH + H+ (R03776, EC 1.3.1.38). Catalysed by mitochondrial enoyl-[acyl-carrier protein] reductase / trans-2-enoyl-CoA reductase: CHLRE_01g035350v5.
- trans-Dec-2-enoyl-CoA => Decanoyl-CoA. Decanoyl-CoA + NADP+ <=> trans-Dec-2-enoyl-CoA + NADPH + H+ (R04753, EC 1.3.1.38). Catalysed by mitochondrial enoyl-[acyl-carrier protein] reductase / trans-2-enoyl-CoA reductase: CHLRE_01g035350v5.
- 2-trans-Dodecenoyl-CoA => Lauroyl-CoA. Lauroyl-CoA + NADP+ <=> 2-trans-Dodecenoyl-CoA + NADPH + H+ (R03856, EC 1.3.1.38). Catalysed by mitochondrial enoyl-[acyl-carrier protein] reductase / trans-2-enoyl-CoA reductase: CHLRE_01g035350v5.
- trans-Tetradec-2-enoyl-CoA => Tetradecanoyl-CoA. Tetradecanoyl-CoA + NADP+ <=> trans-Tetradec-2-enoyl-CoA + NADPH + H+ (R03989, EC 1.3.1.38). Catalysed by mitochondrial enoyl-[acyl-carrier protein] reductase / trans-2-enoyl-CoA reductase: CHLRE_01g035350v5.
- trans-Hexadec-2-enoyl-CoA => Palmitoyl-CoA. Palmitoyl-CoA + NADP+ <=> trans-Hexadec-2-enoyl-CoA + NADPH + H+ (R01278, EC 1.3.1.38). Catalysed by mitochondrial enoyl-[acyl-carrier protein] reductase / trans-2-enoyl-CoA reductase: CHLRE_01g035350v5.
- Hexadecanoic acid => Palmitoyl-CoA. ATP + Hexadecanoic acid + CoA <=> AMP + Palmitoyl-CoA + Diphosphate (R01280, EC 6.2.1.3). Catalysed by long-chain-fatty-acid---CoA ligase: CHLRE_03g182050v5, CHLRE_06g299800v5, CHLRE_12g507400v5, CHLRE_13g566650v5.
- Hexadecanoyl-[acp] => 3-Oxostearoyl-[acp]. Hexadecanoyl-[acp] + Malonyl-[acyl-carrier protein] <=> 3-Oxostearoyl-[acp] + Acyl-carrier protein + CO2 (R07762, EC 2.3.1.179). Catalysed by 3-oxoacyl-[acyl-carrier-protein] synthase II: CHLRE_07g335300v5, CHLRE_10g438050v5, CHLRE_11g467723v5.
- 3-Oxostearoyl-[acp] => (3R)-3-Hydroxyoctadecanoyl-[acyl-carrier protein]. 3-Oxostearoyl-[acp] + NADPH + H+ <=> (3R)-3-Hydroxyoctadecanoyl-[acyl-carrier protein] + NADP+ (R07763, EC 1.1.1.100). Catalysed by 3-oxoacyl-[acyl-carrier protein] reductase: CHLRE_03g172000v5, CHLRE_03g213313v5.
- (3R)-3-Hydroxyoctadecanoyl-[acyl-carrier protein] => (2E)-Octadecenoyl-[acp]. (3R)-3-Hydroxyoctadecanoyl-[acyl-carrier protein] <=> (2E)-Octadecenoyl-[acp] + H2O (R07764, EC 2.3.1.-, 4.2.1.-). Catalysed by 3-hydroxyacyl-[acyl-carrier-protein] dehydratase: CHLRE_03g208050v5.
- (2E)-Octadecenoyl-[acp] => Octadecanoyl-[acyl-carrier protein]. (2E)-Octadecenoyl-[acp] + NADH + H+ <=> Octadecanoyl-[acyl-carrier protein] + NAD+ (R07765, EC 1.3.1.9). Catalysed by enoyl-[acyl-carrier protein] reductase I: CHLRE_06g294950v5.
- Links Octadecanoyl-[acyl-carrier protein] and Oleoyl-[acyl-carrier protein]. Octadecanoyl-[acyl-carrier protein] + 2 Reduced ferredoxin + Oxygen + 2 H+ <=> Oleoyl-[acyl-carrier protein] + 2 Oxidized ferredoxin + 2 H2O (R03370, EC 1.14.19.2). Catalysed by acyl-[acyl-carrier protein] desaturase: CHLRE_14g630883v5, CHLRE_17g701700v5.
- Palmitoyl-CoA => Hexadecanoic acid. Palmitoyl-CoA + H2O <=> CoA + Hexadecanoic acid (R01274, EC 3.1.2.22). Catalysed by palmitoyl-protein thioesterase: CHLRE_16g678213v5.
- 3-Hydroxyoctadecanoyl-CoA => (2E)-Octadecenoyl-CoA. 3-Hydroxyoctadecanoyl-CoA <=> (2E)-Octadecenoyl-CoA + H2O (R07760, EC 4.2.1.134). Catalysed by very-long-chain (3R)-3-hydroxyacyl-CoA dehydratase: CHLRE_08g363500v5.
- (2E)-Octadecenoyl-CoA => Stearoyl-CoA. (2E)-Octadecenoyl-CoA + NADPH + H+ <=> Stearoyl-CoA + NADP+ (R07761, EC 1.3.1.93). Catalysed by very-long-chain enoyl-CoA reductase: CHLRE_14g615050v5.
- Links Stearoyl-CoA and Oleoyl-CoA. Stearoyl-CoA + 2 Ferrocytochrome b5 + Oxygen + 2 H+ <=> Oleoyl-CoA + 2 Ferricytochrome b5 + 2 H2O (R02222, EC 1.14.19.1). Catalysed by stearoyl-CoA desaturase (Delta-9 desaturase): CHLRE_09g397250v5.
- Links Oleoyl-CoA and Linoleoyl-CoA. Oleoyl-CoA + 2 Ferrocytochrome b5 + Oxygen + 2 H+ <=> Linoleoyl-CoA + 2 Ferricytochrome b5 + 2 H2O (R11043, EC 1.14.19.6). Catalysed by omega-6 fatty acid desaturase / acyl-lipid omega-6 desaturase (Delta-12 desaturase): CHLRE_17g711150v5.

Modules complete in this genome
- beta-Oxidation, acyl-CoA synthesis (M00086)
- Fatty acid biosynthesis, initiation (M00082)
- Fatty acid biosynthesis, elongation (M00083)
- beta-Oxidation (M00087)
